Pathway: Metabolic pathways - Nakamurella antarctica (part 5 of 6)
KEGG pathway nak01100
Organism: Nakamurella antarctica (Prokaryotes > Bacteria > Actinomycetota > Nakamurella)
Derived from the reference map by orthology, which does not show that the pathway is active here.
Only part of this genome's gene assignments is listed here.

Further reactions:
Dehydro coenzyme F420-0 <=> Coenzyme F420-0. Coenzyme F420-0 + FMN <=> Dehydro coenzyme F420-0 + Reduced FMN (R12720, EC 1.3.8.17). Catalysed by dehydro coenzyme F420 reductase / coenzyme F420-0:L-glutamate ligase / coenzyme F420-1:gamma-L-glutamate ligase: EH165_10590.
2-Oxoglutarate <=> Succinyl-CoA. 2-Oxoglutarate + CoA + NAD+ <=> Succinyl-CoA + CO2 + NADH + H+ (R08549, EC 1.2.1.105). Catalysed by dihydrolipoyl dehydrogenase: lpdA; multifunctional 2-oxoglutarate metabolism enzyme: EH165_04490.
D-Glutamate <=> D-Glutamine. D-Glutamine + H2O <=> D-Glutamate + Ammonia (R01579, EC 3.5.1.2). Catalysed by phosphoribosylformylglycinamidine synthase subunit PurQ / glutaminase: purQ.
L-Glutamine <=> D-Glutamine (R00579, EC 5.1.1.10). Catalysed by amino-acid racemase: EH165_08180.
5'-Methylthioadenosine <=> 5'-S-Methyl-5'-thioinosine. 5'-Methylthioadenosine + H2O <=> 5'-S-Methyl-5'-thioinosine + Ammonia (R09660, EC 3.5.4.31). Catalysed by 5-methylthioadenosine/S-adenosylhomocysteine deaminase: EH165_08945, EH165_09470.
2-Methylpropanoyl-CoA <=> 2-Methylprop-2-enoyl-CoA. 2-Methylpropanoyl-CoA + Acceptor <=> 2-Methylprop-2-enoyl-CoA + Reduced acceptor (R02661, EC 1.3.8.5). Catalysed by short-chain 2-methylacyl-CoA dehydrogenase: EH165_06720.
(S)-3-Hydroxyisobutyrate <=> (S)-Methylmalonate semialdehyde. (S)-3-Hydroxyisobutyrate + NAD+ <=> (S)-Methylmalonate semialdehyde + NADH + H+ (R05066, EC 1.1.1.31). Catalysed by 3-hydroxyisobutyrate dehydrogenase: mmsB (EH165_05850).
(S)-Methylmalonate semialdehyde <=> Methylmalonate. (S)-Methylmalonate semialdehyde + NAD+ + H2O <=> Methylmalonate + NADH + H+ (R03869, EC 1.2.1.3). Catalysed by aldehyde dehydrogenase (NAD+): EH165_10955.
(S)-Methylmalonate semialdehyde <=> L-3-Aminoisobutanoate. L-3-Aminoisobutanoate + 2-Oxoglutarate <=> (S)-Methylmalonate semialdehyde + L-Glutamate (R04188, EC 2.6.1.22). Catalysed by 4-aminobutyrate aminotransferase / (S)-3-amino-2-methylpropionate transaminase / 5-aminovalerate transaminase: gabT.
2-Methylpropanoyl-CoA <=> [Dihydrolipoyllysine-residue (2-methylpropanoyl)transferase] S-(2-methylpropanoyl)dihydrolipoyllysine. 2-Methylpropanoyl-CoA + Enzyme N6-(dihydrolipoyl)lysine <=> CoA + [Dihydrolipoyllysine-residue (2-methylpropanoyl)transferase] S-(2-methylpropanoyl)dihydrolipoyllysine (R02662, EC 2.3.1.168). Catalysed by 2-oxoisovalerate dehydrogenase E2 component (dihydrolipoyl transacylase): EH165_14355.
D-Phenylalanine <=> Phenylpyruvate. D-Phenylalanine + H2O + Quinone <=> Phenylpyruvate + Ammonia + Hydroquinone (R01374, EC 1.4.5.1). Catalysed by D-amino-acid dehydrogenase: EH165_11995.
2-Phenylacetamide <=> Phenylacetic acid. 2-Phenylacetamide + H2O <=> Phenylacetic acid + Ammonia (R02540, EC 3.5.1.4). Catalysed by amidase: EH165_09295.
L-Phenylalanine <=> Phenethylamine. L-Phenylalanine <=> Phenethylamine + CO2 (R00699, EC 4.1.1.28). Catalysed by aromatic-L-amino-acid/L-tryptophan decarboxylase: EH165_06695.
Mandelonitrile <=> Prunasin. Prunasin + H2O <=> Mandelonitrile + D-Glucose (R02558, EC 3.2.1.21). Catalysed by beta-glucosidase: EH165_11470, EH165_13645.
Prunasin <=> Amygdalin. Prunasin + D-Glucose <=> Amygdalin + H2O (R02985, EC 3.2.1.21). Catalysed by beta-glucosidase: EH165_11470, EH165_13645.
Quercetin <=> Isoquercitrin. Isoquercitrin + H2O <=> Quercetin + beta-D-Glucose (R13065, EC 3.2.1.21). Catalysed by beta-glucosidase: EH165_11470, EH165_13645.
Itaconate <=> Itaconyl-CoA. ATP + Itaconate + CoA <=> ADP + Orthophosphate + Itaconyl-CoA (R02404, EC 6.2.1.5). Catalysed by succinyl-CoA synthetase alpha subunit: sucD; succinyl-CoA synthetase beta subunit: EH165_11210.
D-Fructose 6-phosphate <=> D-Fructose 1,6-bisphosphate. Diphosphate + D-Fructose 6-phosphate <=> Orthophosphate + D-Fructose 1,6-bisphosphate (R00764, EC 2.7.1.90). Catalysed by diphosphate-dependent phosphofructokinase: EH165_09250.
D-Ribulose 5-phosphate <=> D-Ribulose. ATP + D-Ribulose <=> ADP + D-Ribulose 5-phosphate (R01526, EC 2.7.1.16). Catalysed by L-ribulokinase: araB (EH165_10460).
GTP <=> Guanosine 3'-diphosphate 5'-triphosphate. ATP + GTP <=> AMP + Guanosine 3'-diphosphate 5'-triphosphate (R00429, EC 2.7.6.5). Catalysed by GTP diphosphokinase / guanosine-3',5'-bis(diphosphate) 3'-diphosphatase: EH165_05805; GTP pyrophosphokinase: EH165_09430, EH165_14225.
Guanosine 3'-diphosphate 5'-triphosphate <=> Guanosine 3',5'-bis(diphosphate). Guanosine 3'-diphosphate 5'-triphosphate + H2O <=> Guanosine 3',5'-bis(diphosphate) + Orthophosphate (R03409, EC 3.6.1.11, 3.6.1.40). Catalysed by exopolyphosphatase / guanosine-5'-triphosphate,3'-diphosphate pyrophosphatase: EH165_03555, EH165_13365.
Guanosine 3',5'-bis(diphosphate) <=> GDP. Guanosine 3',5'-bis(diphosphate) + H2O <=> GDP + Diphosphate (R00336, EC 3.1.7.2). Catalysed by GTP diphosphokinase / guanosine-3',5'-bis(diphosphate) 3'-diphosphatase: EH165_05805.
GDP <=> GTP. GTP + Pyruvate <=> GDP + Phosphoenolpyruvate (R00430, EC 2.7.1.40). Catalysed by pyruvate kinase: pyk.
Guanine <=> GMP. GMP + Diphosphate <=> Guanine + 5-Phospho-alpha-D-ribose 1-diphosphate (R01229, EC 2.4.2.8). Catalysed by hypoxanthine phosphoribosyltransferase: hpt (EH165_12990).
Xanthine <=> Xanthosine 5'-phosphate. Xanthosine 5'-phosphate + Diphosphate <=> Xanthine + 5-Phospho-alpha-D-ribose 1-diphosphate (R02142, EC 2.4.2.8). Catalysed by hypoxanthine phosphoribosyltransferase: hpt.
Xanthosine 5'-phosphate <=> Xanthosine. Xanthosine 5'-phosphate + H2O <=> Xanthosine + Orthophosphate (R02719, EC 3.1.3.5). Catalysed by 5'-nucleotidase: EH165_13650.
Xanthosine <=> Xanthine. Xanthosine + Orthophosphate <=> Xanthine + alpha-D-Ribose 1-phosphate (R02297, EC 2.4.2.1). Catalysed by purine-nucleoside phosphorylase: EH165_10910; purine-nucleoside phosphorylase: deoD.
dGTP <=> dGMP. dGTP + H2O <=> dGMP + Diphosphate (R01855, EC 3.6.1.-). Catalysed by XTP/dITP diphosphohydrolase: rdgB (EH165_09515).
dGTP <=> Deoxyguanosine. dGTP + H2O <=> Deoxyguanosine + Triphosphate (R01856, EC 3.1.5.1). Catalysed by dGTPase: dgt (EH165_07780), EH165_08935.
Deoxyguanosine <=> dGMP. dGMP + H2O <=> Deoxyguanosine + Orthophosphate (R01968, EC 3.1.3.5). Catalysed by 5'-nucleotidase: EH165_13650.
Deoxyguanosine <=> Guanine. Deoxyguanosine + Orthophosphate <=> Guanine + 2-Deoxy-D-ribose 1-phosphate (R01969, EC 2.4.2.1). Catalysed by purine-nucleoside phosphorylase: EH165_10910; purine-nucleoside phosphorylase: deoD.
Dihydrofolate <=> Folate. Dihydrofolate + NAD+ <=> Folate + NADH + H+ (R02235, EC 1.5.1.3). Catalysed by dihydrofolate reductase: EH165_07105.
Folate <=> Tetrahydrofolate. Tetrahydrofolate + 2 NAD+ <=> Folate + 2 NADH + 2 H+ (R00937, EC 1.5.1.3). Catalysed by dihydrofolate reductase: EH165_07105.
Tetrahydrofolate <=> 10-Formyltetrahydrofolate. 10-Formyltetrahydrofolate + H2O <=> Formate + Tetrahydrofolate (R00944, EC 3.5.1.10). Catalysed by formyltetrahydrofolate deformylase: purU (EH165_03060), purU (EH165_13610).
Folinic acid <=> 5,10-Methenyltetrahydrofolate. ATP + Folinic acid + H+ <=> ADP + Orthophosphate + 5,10-Methenyltetrahydrofolate (R02301, EC 6.3.3.2). Catalysed by 5-formyltetrahydrofolate cyclo-ligase: EH165_03160.
Tetrahydrofolate <=> 10-Formyltetrahydrofolate. L-Methionyl-tRNA + 10-Formyltetrahydrofolate <=> Tetrahydrofolate + N-Formylmethionyl-tRNA (R03940, EC 2.1.2.9). Catalysed by methionyl-tRNA formyltransferase: EH165_04640.
Tetrahydrofolate <=> 5,10-Methenyltetrahydrofolate. 5'-Phosphoribosylglycinamide + 5,10-Methenyltetrahydrofolate + H2O <=> 5'-Phosphoribosyl-N-formylglycinamide + Tetrahydrofolate (R04326, EC 2.1.2.2). Catalysed by phosphoribosylglycinamide formyltransferase 1: EH165_11175.
Folate <=> Tetrahydrofolate. Tetrahydrofolate + 2 NADP+ <=> Folate + 2 NADPH + 2 H+ (R00940, EC 1.5.1.3). Catalysed by dihydrofolate reductase: EH165_07105.
Dihydrofolate <=> Folate. Dihydrofolate + NADP+ <=> Folate + NADPH + H+ (R02236, EC 1.5.1.3). Catalysed by dihydrofolate reductase: EH165_07105.
L-Methionine <=> Methanethiol. O-Acetyl-L-homoserine + Methanethiol <=> L-Methionine + Acetate (R00651, EC 2.5.1.49). Catalysed by O-acetylhomoserine (thiol)-lyase: EH165_03510.
Thiosulfate <=> Sulfite. Thiosulfate + Cyanide ion <=> Sulfite + Thiocyanate (R01931, EC 2.8.1.1). Catalysed by thiosulfate/3-mercaptopyruvate sulfurtransferase: EH165_05435, EH165_07415.
Adenylyl sulfate <=> P1,P4-Bis(5'-adenosyl)tetraphosphate. Adenylyl sulfate + ATP <=> Sulfate + P1,P4-Bis(5'-adenosyl)tetraphosphate (R01618, EC 2.7.7.53). Catalysed by ATP adenylyltransferase: EH165_05725.
AMP <=> Adenosine. ATP + Adenosine <=> ADP + AMP (R00185, EC 2.7.1.20). Catalysed by adenosine kinase: EH165_06040.
Adenosine <=> Adenine. Adenosine + Orthophosphate <=> Adenine + alpha-D-Ribose 1-phosphate (R01561, EC 2.4.2.1). Catalysed by purine-nucleoside phosphorylase: EH165_10910; purine-nucleoside phosphorylase: deoD; purine-nucleoside/S-methyl-5'-thioadenosine phosphorylase / adenosine deaminase: pgeF.
AMP <=> Adenine. AMP + Diphosphate <=> Adenine + 5-Phospho-alpha-D-ribose 1-diphosphate (R00190, EC 2.4.2.7). Catalysed by adenine phosphoribosyltransferase: EH165_05800.
P1,P4-Bis(5'-adenosyl)tetraphosphate <=> ADP. ADP + ATP <=> Orthophosphate + P1,P4-Bis(5'-adenosyl)tetraphosphate (R00126, EC 2.7.7.53). Catalysed by ATP adenylyltransferase: EH165_05725.
3',5'-Cyclic AMP <=> AMP. 3',5'-Cyclic AMP + H2O <=> AMP (R00191, EC 3.1.4.53). Catalysed by 3',5'-cyclic-AMP phosphodiesterase: EH165_01025.
dATP <=> dADP. dATP + Pyruvate <=> dADP + Phosphoenolpyruvate (R01138, EC 2.7.1.40). Catalysed by pyruvate kinase: pyk.
dADP <=> dAMP. ATP + dAMP <=> ADP + dADP (R01547, EC 2.7.4.3). Catalysed by adenylate kinase: EH165_11555.
dAMP <=> Deoxyadenosine. dAMP + H2O <=> Deoxyadenosine + Orthophosphate (R02088, EC 3.1.3.5). Catalysed by 5'-nucleotidase: EH165_13650.
Deoxyadenosine <=> Deoxyinosine. Deoxyadenosine + H2O <=> Deoxyinosine + Ammonia (R02556, EC 3.5.4.4). Catalysed by adenosine deaminase: EH165_11005.
Deoxyadenosine <=> Adenine. Deoxyadenosine + Orthophosphate <=> Adenine + 2-Deoxy-D-ribose 1-phosphate (R02557, EC 2.4.2.1). Catalysed by purine-nucleoside phosphorylase: EH165_10910; purine-nucleoside phosphorylase: deoD.
Cob(I)yrinate a,c diamide <=> Adenosyl cobyrinate a,c diamide. Cob(I)yrinate a,c diamide + ATP <=> Adenosyl cobyrinate a,c diamide + Triphosphate (R05220, EC 2.5.1.17). Catalysed by cob(I)alamin adenosyltransferase: EH165_08350; cob(I)alamin adenosyltransferase: cobO.
1-(5'-Phosphoribosyl)-5-amino-4-imidazolecarboxamide <=> 5-Amino-4-imidazolecarboxyamide. 1-(5'-Phosphoribosyl)-5-amino-4-imidazolecarboxamide + Diphosphate <=> 5-Amino-4-imidazolecarboxyamide + 5-Phospho-alpha-D-ribose 1-diphosphate (R04378, EC 2.4.2.7). Catalysed by adenine phosphoribosyltransferase: EH165_05800.
Inosine <=> Hypoxanthine. Inosine + H2O <=> Hypoxanthine + D-Ribose (R01770, EC 3.2.2.2). Catalysed by inosine/uridine nucleosidase: EH165_11875.
Hypoxanthine <=> Deoxyinosine. Deoxyinosine + Orthophosphate <=> Hypoxanthine + 2-Deoxy-D-ribose 1-phosphate (R02748, EC 2.4.2.1). Catalysed by purine-nucleoside phosphorylase: EH165_10910; purine-nucleoside phosphorylase: deoD.
IMP <=> Hypoxanthine. IMP + Diphosphate <=> Hypoxanthine + 5-Phospho-alpha-D-ribose 1-diphosphate (R01132, EC 2.4.2.8). Catalysed by hypoxanthine phosphoribosyltransferase: hpt.
Dimethylallyl diphosphate <=> tRNA containing 6-isopentenyladenosine. Dimethylallyl diphosphate + tRNA adenine <=> Diphosphate + tRNA containing 6-isopentenyladenosine (R01122, EC 2.5.1.75). Catalysed by tRNA dimethylallyltransferase: miaA (EH165_05255).
3-Methyl-2-oxobutanoic acid <=> [Dihydrolipoyllysine-residue (2-methylpropanoyl)transferase] S-(2-methylpropanoyl)dihydrolipoyllysine. 3-Methyl-2-oxobutanoic acid + Enzyme N6-(lipoyl)lysine <=> [Dihydrolipoyllysine-residue (2-methylpropanoyl)transferase] S-(2-methylpropanoyl)dihydrolipoyllysine + CO2 (R01701, EC 1.2.4.4). Catalysed by 2-oxoisovalerate dehydrogenase E1 component subunit alpha: pdhA; 2-oxoisovalerate dehydrogenase E1 component subunit beta: EH165_14360.
2-Oxobutanoate <=> 2-(alpha-Hydroxypropyl)thiamine diphosphate. 2-Oxobutanoate + Thiamin diphosphate <=> 2-(alpha-Hydroxypropyl)thiamine diphosphate + CO2 (R10996, EC 1.2.4.4). Catalysed by 2-oxoisovalerate dehydrogenase E1 component subunit alpha: pdhA; 2-oxoisovalerate dehydrogenase E1 component subunit beta: EH165_14360.
2-(alpha-Hydroxypropyl)thiamine diphosphate <=> Enzyme N6-(S-propyldihydrolipoyl)lysine. 2-(alpha-Hydroxypropyl)thiamine diphosphate + Enzyme N6-(lipoyl)lysine <=> Enzyme N6-(S-propyldihydrolipoyl)lysine + Thiamin diphosphate (R10997, EC 1.2.4.4). Catalysed by 2-oxoisovalerate dehydrogenase E1 component subunit alpha: pdhA; 2-oxoisovalerate dehydrogenase E1 component subunit beta: EH165_14360.
(S)-3-Methyl-2-oxopentanoic acid <=> [Dihydrolipoyllysine-residue (2-methylpropanoyl)transferase] S-(2-methylbutanoyl)dihydrolipoyllysine. (S)-3-Methyl-2-oxopentanoic acid + Enzyme N6-(lipoyl)lysine <=> [Dihydrolipoyllysine-residue (2-methylpropanoyl)transferase] S-(2-methylbutanoyl)dihydrolipoyllysine + CO2 (R04225, EC 1.2.4.4). Catalysed by 2-oxoisovalerate dehydrogenase E1 component subunit alpha: pdhA; 2-oxoisovalerate dehydrogenase E1 component subunit beta: EH165_14360.
(S)-2-Methylbutanoyl-CoA <=> [Dihydrolipoyllysine-residue (2-methylpropanoyl)transferase] S-(2-methylbutanoyl)dihydrolipoyllysine. (S)-2-Methylbutanoyl-CoA + Enzyme N6-(dihydrolipoyl)lysine <=> CoA + [Dihydrolipoyllysine-residue (2-methylpropanoyl)transferase] S-(2-methylbutanoyl)dihydrolipoyllysine (R03174, EC 2.3.1.168). Catalysed by 2-oxoisovalerate dehydrogenase E2 component (dihydrolipoyl transacylase): EH165_14355.
alpha-D-Glucose <=> D-Fructose (R00878, EC 5.3.1.5). Catalysed by xylose isomerase: EH165_14260.
D-Fructose <=> D-Fructose 6-phosphate. ATP + D-Fructose <=> ADP + D-Fructose 6-phosphate (R00760, EC 2.7.1.4). Catalysed by fructokinase: EH165_01510.
D-Fructose 1-phosphate <=> Glycerone phosphate. D-Fructose 1-phosphate <=> Glycerone phosphate + D-Glyceraldehyde (R02568, EC 4.1.2.13). Catalysed by fructose-bisphosphate aldolase, class II: EH165_14030.
alpha-D-Glucose <=> beta-D-Glucose (R01602, EC 5.1.3.3). Catalysed by aldose 1-epimerase: EH165_02990, EH165_10445.
beta-D-Glucose <=> beta-D-Glucose 6-phosphate. ATP + beta-D-Glucose <=> ADP + beta-D-Glucose 6-phosphate (R01600, EC 2.7.1.2). Catalysed by glucokinase: EH165_06155.
CMP <=> Cytidine. CMP + H2O <=> Cytidine + Orthophosphate (R00511, EC 3.1.3.5). Catalysed by 5'-nucleotidase: EH165_13650.
Cytidine <=> Uridine. Cytidine + H2O <=> Uridine + Ammonia (R01878, EC 3.5.4.5). Catalysed by cytidine deaminase: EH165_11015.
Uridine <=> Uracil. Uridine + H2O <=> Uracil + D-Ribose (R01080, EC 3.2.2.3). Catalysed by inosine/uridine nucleosidase: EH165_11875.
Uracil <=> Pseudouridine 5'-phosphate. Uracil + D-Ribose 5-phosphate <=> Pseudouridine 5'-phosphate + H2O (R01055, EC 4.2.1.70). Catalysed by pseudouridylate synthase: EH165_11870.
CDP <=> CMP. ATP + CMP <=> ADP + CDP (R00512, EC 2.7.4.25). Catalysed by CMP/dCMP kinase: EH165_04900.
dCTP <=> dUTP. dCTP + H2O <=> dUTP + Ammonia (R02325, EC 3.5.4.13). Catalysed by dCTP deaminase: EH165_14230.
dUDP <=> dUMP. ATP + dUMP <=> ADP + dUDP (R02098, EC 2.7.4.9). Catalysed by dTMP kinase: EH165_04170.
L-Serine <=> D-Serine (R00589, EC 5.1.1.10). Catalysed by amino-acid racemase: EH165_08180.
D-Serine <=> Pyruvate. D-Serine <=> Pyruvate + Ammonia (R00221, EC 4.3.1.18). Catalysed by D-serine dehydratase: EH165_00430.
L-Serine <=> L-Cysteine. L-Serine + Hydrogen sulfide <=> L-Cysteine + H2O (R00891, EC 4.2.1.22). Catalysed by cystathionine beta-synthase: EH165_03620.
L-Serine <=> 5,10-Methylenetetrahydromethanopterin. L-Serine + 5,6,7,8-Tetrahydromethanopterin <=> 5,10-Methylenetetrahydromethanopterin + Glycine + H2O (R09099, EC 2.1.2.1). Catalysed by glycine hydroxymethyltransferase: EH165_01970.
Chitobiose <=> N-Acetyl-D-glucosamine. Chitobiose + H2O <=> 2 N-Acetyl-D-glucosamine (R00022, EC 3.2.1.52). Catalysed by beta-N-acetylhexosaminidase: EH165_08615.
Uroporphyrinogen I <=> Coproporphyrinogen I. Uroporphyrinogen I <=> Coproporphyrinogen I + 4 CO2 (R04972, EC 4.1.1.37). Catalysed by uroporphyrinogen decarboxylase: hemE.
Protoporphyrin <=> Magnesium protoporphyrin. ATP + Protoporphyrin + Magnesium cation + H2O <=> ADP + Orthophosphate + Magnesium protoporphyrin + 2 H+ (R03877, EC 6.6.1.1). Catalysed by magnesium chelatase subunit D: EH165_13525; magnesium chelatase subunit I: EH165_07400.
Heme <=> Heme O. Heme + H2O + trans,trans-Farnesyl diphosphate <=> Heme O + Diphosphate (R07411, EC 2.5.1.141). Catalysed by heme o synthase: EH165_07845.
Heme O <=> Heme A. Heme O + H2O + 2 Acceptor <=> Heme A + 2 Reduced acceptor (R07412, EC 1.17.99.9). Catalysed by heme a synthase: EH165_07835.
Hydroxyproline <=> L-1-Pyrroline-3-hydroxy-5-carboxylate. Hydroxyproline + NAD+ <=> L-1-Pyrroline-3-hydroxy-5-carboxylate + NADH + H+ (R03291, EC 1.5.1.2). Catalysed by pyrroline-5-carboxylate reductase: proC.
Hydroxyproline <=> L-1-Pyrroline-3-hydroxy-5-carboxylate. Hydroxyproline + NADP+ <=> L-1-Pyrroline-3-hydroxy-5-carboxylate + NADPH + H+ (R03293, EC 1.5.1.2). Catalysed by pyrroline-5-carboxylate reductase: proC.
alpha-D-Ribose 1-phosphate <=> D-Ribose 5-phosphate (R01057, EC 5.4.2.2). Catalysed by phosphoglucomutase: EH165_13750.
UMP <=> Uridine. UMP + H2O <=> Uridine + Orthophosphate (R00963, EC 3.1.3.5). Catalysed by 5'-nucleotidase: EH165_13650.
UMP <=> Uracil. UMP + Diphosphate <=> Uracil + 5-Phospho-alpha-D-ribose 1-diphosphate (R00966, EC 2.4.2.9). Catalysed by uracil phosphoribosyltransferase: EH165_10940; pyrimidine operon attenuation protein / uracil phosphoribosyltransferase: pyrR (EH165_04110).
Thiamin diphosphate <=> Thiamin monophosphate. Thiamin diphosphate + H2O <=> Thiamin monophosphate + Orthophosphate (R00615, EC 3.6.1.-). Catalysed by ribosome biogenesis GTPase / thiamine phosphate phosphatase: rsgA.
Thiamin diphosphate <=> Thiamin triphosphate. Thiamin diphosphate + ADP <=> Thiamin triphosphate + AMP (R11319, EC 2.7.4.3). Catalysed by adenylate kinase: EH165_11555.
Inositol 1-phosphate <=> myo-Inositol. Inositol 1-phosphate + H2O <=> myo-Inositol + Orthophosphate (R01185, EC 3.1.3.25). Catalysed by myo-inositol-1(or 4)-monophosphatase: EH165_07425, EH165_13655.
1-Phosphatidyl-D-myo-inositol <=> Phosphatidyl-myo-inositol monomannoside. GDP-D-mannose + 1-Phosphatidyl-D-myo-inositol <=> GDP + Phosphatidyl-myo-inositol monomannoside (R12038, EC 2.4.1.345). Catalysed by phosphatidyl-myo-inositol alpha-mannosyltransferase: EH165_05740.
Phosphatidyl-myo-inositol monomannoside <=> Triacylated phosphatidyl-myo-inositol monomannoside. Acyl-CoA + Phosphatidyl-myo-inositol monomannoside <=> CoA + Triacylated phosphatidyl-myo-inositol monomannoside (R12039, EC 2.3.1.265). Catalysed by phosphatidylinositol dimannoside acyltransferase: EH165_05735.
Triacylated phosphatidyl-myo-inositol monomannoside <=> Triacylated phosphatidyl-myo-inositol dimannoside. GDP-D-mannose + Triacylated phosphatidyl-myo-inositol monomannoside <=> GDP + Triacylated phosphatidyl-myo-inositol dimannoside (R12041, EC 2.4.1.346). Catalysed by phosphatidyl-myo-inositol dimannoside synthase: EH165_06125.
Phosphatidyl-myo-inositol monomannoside <=> Phosphatidyl-myo-inositol dimannoside. GDP-D-mannose + Phosphatidyl-myo-inositol monomannoside <=> GDP + Phosphatidyl-myo-inositol dimannoside (R12040, EC 2.4.1.346). Catalysed by phosphatidyl-myo-inositol dimannoside synthase: EH165_06125.
Phosphatidyl-myo-inositol dimannoside <=> Triacylated phosphatidyl-myo-inositol dimannoside. Acyl-CoA + Phosphatidyl-myo-inositol dimannoside <=> CoA + Triacylated phosphatidyl-myo-inositol dimannoside (R12042, EC 2.3.1.265). Catalysed by phosphatidylinositol dimannoside acyltransferase: EH165_05735.
2-Polyprenyl-6-methoxy-1,4-benzoquinone <=> 2-Polyprenyl-3-methyl-6-methoxy-1,4-benzoquinone. 2-Polyprenyl-6-methoxy-1,4-benzoquinone + S-Adenosyl-L-methionine <=> 2-Polyprenyl-3-methyl-6-methoxy-1,4-benzoquinone + S-Adenosyl-L-homocysteine (R08774). Catalysed by demethylmenaquinone methyltransferase / 2-methoxy-6-polyprenyl-1,4-benzoquinol methylase: EH165_11980.
Links Ubiquinol and Ubiquinone. 2 Ubiquinol + Oxygen + 4 H+ <=> 2 Ubiquinone + 2 H2O + 4 H+ (R11325, EC 7.1.1.7). Catalysed by cytochrome bd ubiquinol oxidase subunit I: EH165_00490; cytochrome bd ubiquinol oxidase subunit II: cydB (EH165_00495).
L-Homocysteine <=> L-Methionine. S-Methyl-L-methionine + L-Homocysteine <=> 2 L-Methionine (R11063, EC 2.1.1.10). Catalysed by homocysteine S-methyltransferase: EH165_03240.
meso-2,6-Diaminoheptanedioate <=> UDP-N-acetylmuramoyl-L-alanyl-gamma-D-glutamyl-meso-2,6-diaminopimelate. ATP + UDP-N-acetylmuramoyl-L-alanyl-D-glutamate + meso-2,6-Diaminoheptanedioate <=> ADP + Orthophosphate + UDP-N-acetylmuramoyl-L-alanyl-gamma-D-glutamyl-meso-2,6-diaminopimelate (R02788, EC 6.3.2.13). Catalysed by UDP-N-acetylmuramoyl-L-alanyl-D-glutamate--2,6-diaminopimelate ligase: EH165_05360.
UDP-N-acetylmuramoyl-L-alanyl-gamma-D-glutamyl-meso-2,6-diaminopimelate <=> UDP-N-acetylmuramoyl-L-alanyl-D-glutamyl-6-carboxy-L-lysyl-D-alanyl-D-alanine. ATP + UDP-N-acetylmuramoyl-L-alanyl-gamma-D-glutamyl-meso-2,6-diaminopimelate + D-Alanyl-D-alanine <=> ADP + Orthophosphate + UDP-N-acetylmuramoyl-L-alanyl-D-glutamyl-6-carboxy-L-lysyl-D-alanyl-D-alanine (R04617, EC 6.3.2.10). Catalysed by UDP-N-acetylmuramoyl-tripeptide--D-alanyl-D-alanine ligase: murF (EH165_05365).
UDP-N-acetylmuramoyl-L-alanyl-D-glutamyl-6-carboxy-L-lysyl-D-alanyl-D-alanine <=> Undecaprenyl-diphospho-N-acetylmuramoyl-L-alanyl-D-glutamyl-meso-2,6-diaminopimeloyl-D-alanyl-D-alanine. UDP-N-acetylmuramoyl-L-alanyl-D-glutamyl-6-carboxy-L-lysyl-D-alanyl-D-alanine + di-trans,poly-cis-Undecaprenyl phosphate <=> UMP + Undecaprenyl-diphospho-N-acetylmuramoyl-L-alanyl-D-glutamyl-meso-2,6-diaminopimeloyl-D-alanyl-D-alanine (R05630, EC 2.7.8.13). Catalysed by phospho-N-acetylmuramoyl-pentapeptide-transferase: EH165_05370.
Undecaprenyl-diphospho-N-acetylmuramoyl-L-alanyl-D-glutamyl-meso-2,6-diaminopimeloyl-D-alanyl-D-alanine <=> Undecaprenyl-diphospho-N-acetylmuramoyl-(N-acetylglucosamine)-L-alanyl-D-glutamyl-meso-2,6-diaminopimeloyl-D-alanyl-D-alanine. Undecaprenyl-diphospho-N-acetylmuramoyl-L-alanyl-D-glutamyl-meso-2,6-diaminopimeloyl-D-alanyl-D-alanine + UDP-N-acetyl-alpha-D-glucosamine <=> Undecaprenyl-diphospho-N-acetylmuramoyl-(N-acetylglucosamine)-L-alanyl-D-glutamyl-meso-2,6-diaminopimeloyl-D-alanyl-D-alanine + UDP (R05032, EC 2.4.1.227). Catalysed by UDP-N-acetylglucosamine--N-acetylmuramyl-(pentapeptide) pyrophosphoryl-undecaprenol N-acetylglucosamine transferase: murG (EH165_05380).
Sucrose <=> D-Glucose + D-Fructose. Sucrose + H2O <=> D-Fructose + D-Glucose (R00801, EC 3.2.1.20). Catalysed by alpha-glucosidase: EH165_00485, EH165_05895, EH165_09325.
Sucrose <=> D-Fructose. Sucrose + Amylose <=> D-Fructose + Amylose (R01823, EC 2.4.1.4). Catalysed by amylosucrase: EH165_08785.
alpha,alpha-Trehalose <=> D-Glucose. alpha,alpha-Trehalose + H2O <=> 2 D-Glucose (R00010, EC 3.2.1.28). Catalysed by alpha,alpha-trehalase: EH165_14155.
alpha,alpha-Trehalose <=> D-Glucose. alpha,alpha-Trehalose + Orthophosphate <=> D-Glucose + beta-D-Glucose 1-phosphate (R02727, EC 2.4.1.64). Catalysed by alpha,alpha-trehalose phosphorylase: EH165_02550.
UDP-glucose <=> alpha,alpha'-Trehalose 6-phosphate. UDP-glucose + alpha-D-Glucose 6-phosphate <=> UDP + alpha,alpha'-Trehalose 6-phosphate (R02737, EC 2.4.1.15). Catalysed by trehalose 6-phosphate synthase/phosphatase: EH165_13195.
alpha,alpha'-Trehalose 6-phosphate <=> alpha,alpha-Trehalose. alpha,alpha'-Trehalose 6-phosphate + H2O <=> alpha,alpha-Trehalose + Orthophosphate (R02778, EC 3.1.3.12). Catalysed by trehalose 6-phosphate synthase/phosphatase: EH165_13195.
Cellobiose <=> D-Glucose. Cellobiose + H2O <=> 2 D-Glucose (R00306, EC 3.2.1.21). Catalysed by beta-glucosidase: EH165_11470, EH165_13645.
Cellodextrin <=> Cellobiose. Cellodextrin + (n-2) H2O <=> (n-2) D-Glucose + Cellobiose (R02887, EC 3.2.1.21). Catalysed by beta-glucosidase: EH165_11470, EH165_13645.
beta-D-Glucoside <=> D-Glucose. beta-D-Glucoside + H2O <=> D-Glucose + ROH (R03527, EC 3.2.1.21). Catalysed by beta-glucosidase: EH165_11470, EH165_13645.
D-Glucuronolactone <=> D-Glucarate. D-Glucuronolactone + NAD+ + 2 H2O <=> D-Glucarate + NADH + H+ (R02957, EC 1.2.1.3). Catalysed by aldehyde dehydrogenase (NAD+): EH165_10955.
2-Dehydro-3-deoxy-L-arabinonate <=> 2,5-Dioxopentanoate. 2-Dehydro-3-deoxy-L-arabinonate <=> 2,5-Dioxopentanoate + H2O (R02278, EC 4.2.1.43). Catalysed by 2-keto-3-deoxy-L-arabinonate dehydratase: EH165_10140.
L-Arabinose <=> L-Ribulose (R01761, EC 5.3.1.4). Catalysed by L-arabinose isomerase: EH165_10450.
O-Succinyl-L-homoserine <=> 2-Oxobutanoate. O-Succinyl-L-homoserine + H2O <=> 2-Oxobutanoate + Succinate + Ammonia (R00999, EC 2.5.1.48). Catalysed by cystathionine gamma-synthase: EH165_01360, EH165_03625.
O-Succinyl-L-homoserine <=> L-Homocysteine. O-Succinyl-L-homoserine + Hydrogen sulfide <=> L-Homocysteine + Succinate (R01288, EC 2.5.1.48). Catalysed by cystathionine gamma-synthase: EH165_01360, EH165_03625.
Indole-3-acetaldehyde <=> Indole-3-acetate. Indole-3-acetaldehyde + NAD+ + H2O <=> Indole-3-acetate + NADH + H+ (R02678, EC 1.2.1.3). Catalysed by aldehyde dehydrogenase (NAD+): EH165_10955.
(Indol-3-yl)acetamide <=> Indole-3-acetate. (Indol-3-yl)acetamide + H2O <=> Indole-3-acetate + Ammonia (R03096, EC 3.5.1.4). Catalysed by amidase: EH165_09295.
3-Hydroxyanthranilate <=> Cinnavalininate. 2 3-Hydroxyanthranilate + 4 Oxygen <=> Cinnavalininate + 2 Superoxide + 2 Hydrogen peroxide + 2 H+ (R02670, EC 1.11.1.6). Catalysed by catalase: EH165_04600, EH165_14870.
Nicotinate D-ribonucleotide <=> Nicotinate. Nicotinate D-ribonucleotide + Diphosphate + ADP + Orthophosphate <=> Nicotinate + 5-Phospho-alpha-D-ribose 1-diphosphate + ATP + H2O + H+ (R01724, EC 6.3.4.21). Catalysed by nicotinate phosphoribosyltransferase: EH165_09540.
Nicotinate <=> Nicotinamide. Nicotinamide + H2O <=> Nicotinate + Ammonia (R01268, EC 3.5.1.19). Catalysed by nicotinamidase/pyrazinamidase: EH165_09545.
Nicotinate D-ribonucleotide <=> Deamino-NAD+. Deamino-NAD+ + H2O <=> AMP + Nicotinate D-ribonucleotide (R03004, EC 3.6.1.22). Catalysed by NAD+ diphosphatase: EH165_09915.
Nicotinate D-ribonucleotide <=> Nicotinate D-ribonucleoside. Nicotinate D-ribonucleotide + H2O <=> Nicotinate D-ribonucleoside + Orthophosphate (R03346, EC 3.1.3.5). Catalysed by 5'-nucleotidase: EH165_13650.
Nicotinate D-ribonucleoside <=> Nicotinate. Nicotinate D-ribonucleoside + Orthophosphate <=> Nicotinate + alpha-D-Ribose 1-phosphate + H+ (R02295, EC 2.4.2.1). Catalysed by purine-nucleoside phosphorylase: EH165_10910; purine-nucleoside phosphorylase: deoD.
NAD+ <=> NADP+. ATP + NAD+ <=> ADP + NADP+ (R00104, EC 2.7.1.23). Catalysed by NAD+ kinase: EH165_04845.
dGDP <=> dGTP. dGTP + Pyruvate <=> dGDP + Phosphoenolpyruvate (R01858, EC 2.7.1.40). Catalysed by pyruvate kinase: pyk.
dGDP <=> dGMP. ATP + dGMP <=> ADP + dGDP (R02090, EC 2.7.4.8). Catalysed by guanylate kinase: EH165_10505.
dCDP <=> dCMP. ATP + dCMP <=> ADP + dCDP (R01665, EC 2.7.4.25). Catalysed by CMP/dCMP kinase: EH165_04900.
Links Enzyme N6-(lipoyl)lysine + 4-Methyl-2-oxopentanoate and [Dihydrolipoyllysine-residue (2-methylpropanoyl)transferase] S-(3-methylbutanoyl)dihydrolipoyllysine. 4-Methyl-2-oxopentanoate + Enzyme N6-(lipoyl)lysine <=> [Dihydrolipoyllysine-residue (2-methylpropanoyl)transferase] S-(3-methylbutanoyl)dihydrolipoyllysine + CO2 (R01702, EC 1.2.4.4). Catalysed by 2-oxoisovalerate dehydrogenase E1 component subunit alpha: pdhA; 2-oxoisovalerate dehydrogenase E1 component subunit beta: EH165_14360.
L-Alanine <=> Pyruvate. L-Alanine + NAD+ + H2O <=> Pyruvate + Ammonia + NADH + H+ (R00396, EC 1.4.1.1). Catalysed by alanine dehydrogenase: ald (EH165_05095).
L-Alanine <=> D-Alanine (R00401, EC 5.1.1.1). Catalysed by alanine racemase: alr (EH165_11440).
4-Guanidinobutanamide <=> 4-Guanidinobutanoate. 4-Guanidinobutanamide + H2O <=> 4-Guanidinobutanoate + Ammonia (R03180, EC 3.5.1.4). Catalysed by amidase: EH165_09295.
L-Arginine <=> D-Arginine (R00567, EC 5.1.1.10). Catalysed by amino-acid racemase: EH165_08180.
Indole <=> L-Tryptophan. L-Serine + Indole <=> L-Tryptophan + H2O (R00674, EC 4.2.1.20). Catalysed by tryptophan synthase alpha chain: EH165_06665.
Pyridoxal phosphate <=> Pyridoxamine phosphate. Pyridoxamine phosphate + H2O + Oxygen <=> Pyridoxal phosphate + Ammonia + Hydrogen peroxide (R00277, EC 1.4.3.5). Catalysed by pyridoxamine 5'-phosphate oxidase: pdxH.
Pyridoxamine phosphate <=> Pyridoxamine. ATP + Pyridoxamine <=> ADP + Pyridoxamine phosphate (R02493, EC 2.7.1.35). Catalysed by pyridoxine kinase: pdxY.
D-Gluconic acid <=> 6-Phospho-D-gluconate. ATP + D-Gluconic acid <=> ADP + 6-Phospho-D-gluconate (R01737, EC 2.7.1.12). Catalysed by gluconokinase: EH165_00445.
O-Phospho-L-serine <=> L-Cysteine. O-Phospho-L-serine + Hydrogen sulfide <=> L-Cysteine + Orthophosphate (R07274, EC 2.5.1.47). Catalysed by cysteine synthase: EH165_12030.
Thymine <=> Thymidine. Thymidine + Orthophosphate <=> Thymine + 2-Deoxy-D-ribose 1-phosphate (R01570, EC 2.4.2.4). Catalysed by thymidine phosphorylase: EH165_11010.
Thymidine <=> dTMP. ATP + Thymidine <=> ADP + dTMP (R01567, EC 2.7.1.21). Catalysed by thymidine kinase: EH165_07015.
Thymidine <=> dTMP. dTMP + H2O <=> Thymidine + Orthophosphate (R01569, EC 3.1.3.5). Catalysed by 5'-nucleotidase: EH165_13650.
3-Oxopimeloyl-CoA <=> Glutaryl-CoA. 3-Oxopimeloyl-CoA + CoA <=> Glutaryl-CoA + Acetyl-CoA (R05586, EC 2.3.1.16). Catalysed by acetyl-CoA acyltransferase: EH165_03585, EH165_05590.
Biotin <=> Biotinyl-5'-AMP. ATP + Biotin <=> Diphosphate + Biotinyl-5'-AMP (R01074, EC 6.3.4.15). Catalysed by BirA family transcriptional regulator, biotin operon repressor / biotin---[acetyl-CoA-carboxylase] ligase: EH165_10820.
Biotinyl-5'-AMP <=> Holo-[carboxylase]. Biotinyl-5'-AMP + Apo-[carboxylase] <=> AMP + Holo-[carboxylase] (R05145, EC 6.3.4.15). Catalysed by BirA family transcriptional regulator, biotin operon repressor / biotin---[acetyl-CoA-carboxylase] ligase: EH165_10820.
ADP-glucose <=> alpha-Maltose 1-phosphate. ADP-glucose + D-Glucose 1-phosphate <=> ADP + alpha-Maltose 1-phosphate (R11530, EC 2.4.1.342). Catalysed by alpha-maltose-1-phosphate synthase: glgA (EH165_08245).
